Glycerolipid metabolism in Saccharomyces cerevisiae S288C (part 2 of 3)
Subsystem of The Consensus Genome-Scale Metabolic Model of Yeast (cltorrealba/DC_dFBA_Zenteno), a genome-scale metabolic model of Saccharomyces cerevisiae S288C. It holds 365 reactions and 30 genes.

112. PC (1-16:0, 2-16:1) diacylglycerol (1-18:0, 2-18:1) acyltransferase, ER membrane (r_2996), EC 2.3.1.158
   diglyceride (1-18:0, 2-18:1) + phosphatidylcholine (1-16:0, 2-16:1) <-> triglyceride (1-18:0, 2-18:1, 3-16:1) + 1-acylglycerophosphocholine (16:0)  (endoplasmic reticulum membrane)
   Genes: LRO1 [YNR008W]
   Evidence: PMID 22345606

113. PC (1-16:1, 2-16:1) diacylglycerol (1-18:0, 2-18:1) acyltransferase, ER membrane (r_2997), EC 2.3.1.158
   diglyceride (1-18:0, 2-18:1) + phosphatidylcholine (1-16:1, 2-16:1) <-> triglyceride (1-18:0, 2-18:1, 3-16:1) + 1-acylglycerophosphocholine (16:1)  (endoplasmic reticulum membrane)
   Genes: LRO1 [YNR008W]
   Evidence: PMID 22345606

114. PC (1-18:1, 2-16:1) diacylglycerol (1-18:0, 2-18:1) acyltransferase, ER membrane (r_2999), EC 2.3.1.158
   diglyceride (1-18:0, 2-18:1) + phosphatidylcholine (1-18:1, 2-16:1) <-> triglyceride (1-18:0, 2-18:1, 3-16:1) + 1-acylglycerophosphocholine (18:1)  (endoplasmic reticulum membrane)
   Genes: LRO1 [YNR008W]
   Evidence: PMID 22345606

115. PC (1-18:1, 2-18:1) diacylglycerol (1-18:0, 2-18:1) acyltransferase, ER membrane (r_3003), EC 2.3.1.158
   diglyceride (1-18:0, 2-18:1) + phosphatidylcholine (1-18:1, 2-18:1) <-> triglyceride (1-18:0, 2-18:1, 3-18:1) + 1-acylglycerophosphocholine (18:1)  (endoplasmic reticulum membrane)
   Genes: LRO1 [YNR008W]
   Evidence: PMID 22345606

116. PE (1-16:0, 2-18:1) diacylglycerol (1-18:0, 2-18:1) acyltransferase, ER membrane (r_2936), EC 2.3.1.158
   diglyceride (1-18:0, 2-18:1) + phosphatidylethanolamine (1-16:0, 2-18:1) <-> triglyceride (1-18:0, 2-18:1, 3-18:1) + 1-acylglycerophosphoethanolamine (16:0)  (endoplasmic reticulum membrane)
   Genes: LRO1 [YNR008W]
   Evidence: PMID 22345606

117. PE (1-16:1, 2-18:1) diacylglycerol (1-18:0, 2-18:1) acyltransferase, ER membrane (r_2937), EC 2.3.1.158
   diglyceride (1-18:0, 2-18:1) + phosphatidylethanolamine (1-16:1, 2-18:1) <-> triglyceride (1-18:0, 2-18:1, 3-18:1) + 1-acylglycerophosphoethanolamine (16:1)  (endoplasmic reticulum membrane)
   Genes: LRO1 [YNR008W]
   Evidence: PMID 22345606

118. PE (1-18:0, 2-18:1) diacylglycerol (1-18:0, 2-18:1) acyltransferase, ER membrane (r_2938), EC 2.3.1.158
   diglyceride (1-18:0, 2-18:1) + phosphatidylethanolamine (1-18:0, 2-18:1) <-> triglyceride (1-18:0, 2-18:1, 3-18:1) + 1-acylglycerophosphoethanolamine (18:0)  (endoplasmic reticulum membrane)
   Genes: LRO1 [YNR008W]
   Evidence: PMID 22345606

119. PE (1-18:1, 2-18:1) diacylglycerol (1-18:0, 2-18:1) acyltransferase, ER membrane (r_2939), EC 2.3.1.158
   diglyceride (1-18:0, 2-18:1) + phosphatidylethanolamine (1-18:1, 2-18:1) <-> triglyceride (1-18:0, 2-18:1, 3-18:1) + 1-acylglycerophosphoethanolamine (18:1)  (endoplasmic reticulum membrane)
   Genes: LRO1 [YNR008W]
   Evidence: PMID 22345606

120. PC (1-16:0, 2-18:1) diacylglycerol (1-18:0, 2-18:1) acyltransferase, ER membrane (r_3000), EC 2.3.1.158
   diglyceride (1-18:0, 2-18:1) + phosphatidylcholine (1-16:0, 2-18:1) <-> triglyceride (1-18:0, 2-18:1, 3-18:1) + 1-acylglycerophosphocholine (16:0)  (endoplasmic reticulum membrane)
   Genes: LRO1 [YNR008W]
   Evidence: PMID 22345606

121. PC (1-16:1, 2-18:1) diacylglycerol (1-18:0, 2-18:1) acyltransferase, ER membrane (r_3001), EC 2.3.1.158
   diglyceride (1-18:0, 2-18:1) + phosphatidylcholine (1-16:1, 2-18:1) <-> triglyceride (1-18:0, 2-18:1, 3-18:1) + 1-acylglycerophosphocholine (16:1)  (endoplasmic reticulum membrane)
   Genes: LRO1 [YNR008W]
   Evidence: PMID 22345606

122. PC (1-18:0, 2-18:1) diacylglycerol (1-18:0, 2-18:1) acyltransferase, ER membrane (r_3002), EC 2.3.1.158
   diglyceride (1-18:0, 2-18:1) + phosphatidylcholine (1-18:0, 2-18:1) <-> triglyceride (1-18:0, 2-18:1, 3-18:1) + 1-acylglycerophosphocholine (18:0)  (endoplasmic reticulum membrane)
   Genes: LRO1 [YNR008W]
   Evidence: PMID 22345606

123. PC (1-18:0, 2-16:1) diacylglycerol (1-18:1, 2-18:1) acyltransferase, ER membrane (r_3006), EC 2.3.1.158
   diglyceride (1-18:1, 2-18:1) + phosphatidylcholine (1-18:0, 2-16:1) <-> triglyceride (1-18:1, 2-18:1, 3-16:1) + 1-acylglycerophosphocholine (18:0)  (endoplasmic reticulum membrane)
   Genes: LRO1 [YNR008W]
   Evidence: PMID 22345606

124. PE (1-16:0, 2-16:1) diacylglycerol (1-18:1, 2-18:1) acyltransferase, ER membrane (r_2940), EC 2.3.1.158
   diglyceride (1-18:1, 2-18:1) + phosphatidylethanolamine (1-16:0, 2-16:1) <-> triglyceride (1-18:1, 2-18:1, 3-16:1) + 1-acylglycerophosphoethanolamine (16:0)  (endoplasmic reticulum membrane)
   Genes: LRO1 [YNR008W]
   Evidence: PMID 22345606

125. PE (1-16:1, 2-16:1) diacylglycerol (1-18:1, 2-18:1) acyltransferase, ER membrane (r_2941), EC 2.3.1.158
   diglyceride (1-18:1, 2-18:1) + phosphatidylethanolamine (1-16:1, 2-16:1) <-> triglyceride (1-18:1, 2-18:1, 3-16:1) + 1-acylglycerophosphoethanolamine (16:1)  (endoplasmic reticulum membrane)
   Genes: LRO1 [YNR008W]
   Evidence: PMID 22345606

126. PE (1-18:0, 2-16:1) diacylglycerol (1-18:1, 2-18:1) acyltransferase, ER membrane (r_2942), EC 2.3.1.158
   diglyceride (1-18:1, 2-18:1) + phosphatidylethanolamine (1-18:0, 2-16:1) <-> triglyceride (1-18:1, 2-18:1, 3-16:1) + 1-acylglycerophosphoethanolamine (18:0)  (endoplasmic reticulum membrane)
   Genes: LRO1 [YNR008W]
   Evidence: PMID 22345606

127. PE (1-18:1, 2-16:1) diacylglycerol (1-18:1, 2-18:1) acyltransferase, ER membrane (r_2943), EC 2.3.1.158
   diglyceride (1-18:1, 2-18:1) + phosphatidylethanolamine (1-18:1, 2-16:1) <-> triglyceride (1-18:1, 2-18:1, 3-16:1) + 1-acylglycerophosphoethanolamine (18:1)  (endoplasmic reticulum membrane)
   Genes: LRO1 [YNR008W]
   Evidence: PMID 22345606

128. PC (1-16:0, 2-16:1) diacylglycerol (1-18:1, 2-18:1) acyltransferase, ER membrane (r_3004), EC 2.3.1.158
   diglyceride (1-18:1, 2-18:1) + phosphatidylcholine (1-16:0, 2-16:1) <-> triglyceride (1-18:1, 2-18:1, 3-16:1) + 1-acylglycerophosphocholine (16:0)  (endoplasmic reticulum membrane)
   Genes: LRO1 [YNR008W]
   Evidence: PMID 22345606

129. PC (1-16:1, 2-16:1) diacylglycerol (1-18:1, 2-18:1) acyltransferase, ER membrane (r_3005), EC 2.3.1.158
   diglyceride (1-18:1, 2-18:1) + phosphatidylcholine (1-16:1, 2-16:1) <-> triglyceride (1-18:1, 2-18:1, 3-16:1) + 1-acylglycerophosphocholine (16:1)  (endoplasmic reticulum membrane)
   Genes: LRO1 [YNR008W]
   Evidence: PMID 22345606

130. PC (1-18:1, 2-16:1) diacylglycerol (1-18:1, 2-18:1) acyltransferase, ER membrane (r_3007), EC 2.3.1.158
   diglyceride (1-18:1, 2-18:1) + phosphatidylcholine (1-18:1, 2-16:1) <-> triglyceride (1-18:1, 2-18:1, 3-16:1) + 1-acylglycerophosphocholine (18:1)  (endoplasmic reticulum membrane)
   Genes: LRO1 [YNR008W]
   Evidence: PMID 22345606

131. PC (1-18:1, 2-18:1) diacylglycerol (1-18:1, 2-18:1) acyltransferase, ER membrane (r_3011), EC 2.3.1.158
   diglyceride (1-18:1, 2-18:1) + phosphatidylcholine (1-18:1, 2-18:1) <-> triglyceride (1-18:1, 2-18:1, 3-18:1) + 1-acylglycerophosphocholine (18:1)  (endoplasmic reticulum membrane)
   Genes: LRO1 [YNR008W]
   Evidence: PMID 22345606

132. PE (1-16:0, 2-18:1) diacylglycerol (1-18:1, 2-18:1) acyltransferase, ER membrane (r_2944), EC 2.3.1.158
   diglyceride (1-18:1, 2-18:1) + phosphatidylethanolamine (1-16:0, 2-18:1) <-> triglyceride (1-18:1, 2-18:1, 3-18:1) + 1-acylglycerophosphoethanolamine (16:0)  (endoplasmic reticulum membrane)
   Genes: LRO1 [YNR008W]
   Evidence: PMID 22345606

133. PE (1-16:1, 2-18:1) diacylglycerol (1-18:1, 2-18:1) acyltransferase, ER membrane (r_2945), EC 2.3.1.158
   diglyceride (1-18:1, 2-18:1) + phosphatidylethanolamine (1-16:1, 2-18:1) <-> triglyceride (1-18:1, 2-18:1, 3-18:1) + 1-acylglycerophosphoethanolamine (16:1)  (endoplasmic reticulum membrane)
   Genes: LRO1 [YNR008W]
   Evidence: PMID 22345606

134. PE (1-18:0, 2-18:1) diacylglycerol (1-18:1, 2-18:1) acyltransferase, ER membrane (r_2946), EC 2.3.1.158
   diglyceride (1-18:1, 2-18:1) + phosphatidylethanolamine (1-18:0, 2-18:1) <-> triglyceride (1-18:1, 2-18:1, 3-18:1) + 1-acylglycerophosphoethanolamine (18:0)  (endoplasmic reticulum membrane)
   Genes: LRO1 [YNR008W]
   Evidence: PMID 22345606

135. PE (1-18:1, 2-18:1) diacylglycerol (1-18:1, 2-18:1) acyltransferase, ER membrane (r_2947), EC 2.3.1.158
   diglyceride (1-18:1, 2-18:1) + phosphatidylethanolamine (1-18:1, 2-18:1) <-> triglyceride (1-18:1, 2-18:1, 3-18:1) + 1-acylglycerophosphoethanolamine (18:1)  (endoplasmic reticulum membrane)
   Genes: LRO1 [YNR008W]
   Evidence: PMID 22345606

136. PC (1-16:0, 2-18:1) diacylglycerol (1-18:1, 2-18:1) acyltransferase, ER membrane (r_3008), EC 2.3.1.158
   diglyceride (1-18:1, 2-18:1) + phosphatidylcholine (1-16:0, 2-18:1) <-> triglyceride (1-18:1, 2-18:1, 3-18:1) + 1-acylglycerophosphocholine (16:0)  (endoplasmic reticulum membrane)
   Genes: LRO1 [YNR008W]
   Evidence: PMID 22345606

137. PC (1-16:1, 2-18:1) diacylglycerol (1-18:1, 2-18:1) acyltransferase, ER membrane (r_3009), EC 2.3.1.158
   diglyceride (1-18:1, 2-18:1) + phosphatidylcholine (1-16:1, 2-18:1) <-> triglyceride (1-18:1, 2-18:1, 3-18:1) + 1-acylglycerophosphocholine (16:1)  (endoplasmic reticulum membrane)
   Genes: LRO1 [YNR008W]
   Evidence: PMID 22345606

138. PC (1-18:0, 2-18:1) diacylglycerol (1-18:1, 2-18:1) acyltransferase, ER membrane (r_3010), EC 2.3.1.158
   diglyceride (1-18:1, 2-18:1) + phosphatidylcholine (1-18:0, 2-18:1) <-> triglyceride (1-18:1, 2-18:1, 3-18:1) + 1-acylglycerophosphocholine (18:0)  (endoplasmic reticulum membrane)
   Genes: LRO1 [YNR008W]
   Evidence: PMID 22345606

139. diacylglycerol acyltransferase (1-16:0, 2-16:1, 3-18:0), ER membrane (r_2384), EC 2.3.1.20, 2.3.1.22, 2.3.1.26
   stearoyl-CoA + diglyceride (1-16:0, 2-16:1) -> CoA + triglyceride (1-16:0, 2-16:1, 3-18:0)  (endoplasmic reticulum membrane)
   Genes: ARE1 [YCR048W] or ARE2 [YNR019W] or DGA1 [YOR245C]
   Evidence: PMID 22345606

140. diacylglycerol acyltransferase (1-16:0, 2-16:1, 3-18:1), ER membrane (r_2392), EC 2.3.1.20, 2.3.1.22, 2.3.1.26
   oleoyl-CoA + diglyceride (1-16:0, 2-16:1) -> CoA + triglyceride (1-16:0, 2-16:1, 3-18:1)  (endoplasmic reticulum membrane)
   Genes: ARE1 [YCR048W] or ARE2 [YNR019W] or DGA1 [YOR245C]
   Evidence: PMID 22345606

141. 1-acyl-sn-glycerol-3-phosphate acyltransferase (1-16:0, 2-18:1), ER membrane (r_2333), EC 2.3.1.23, 2.3.1.51
   oleoyl-CoA + 1-acyl-sn-glycerol 3-phosphate (16:0) -> CoA + phosphatidate (1-16:0, 2-18:1)  (endoplasmic reticulum membrane)
   Genes: SLC1 [YDL052C] or ALE1 [YOR175C]
   Evidence: PMID 22345606

142. PA phosphatase (1-16:0, 2-18:1), ER membrane (r_2345), EC 3.1.3.4
   H2O + phosphatidate (1-16:0, 2-18:1) -> 2 H+ + phosphate + diglyceride (1-16:0, 2-18:1)  (endoplasmic reticulum membrane)
   Genes: PAH1 [YMR165C]
   Evidence: PMID 22345606
   Note: model.S(1281,1037) curated (PR #222)

143. diacylglycerol acyltransferase (1-16:0, 2-18:1, 3-16:0), ER membrane (r_2369), EC 2.3.1.20, 2.3.1.22, 2.3.1.26
   palmitoyl-CoA + diglyceride (1-16:0, 2-18:1) -> CoA + triglyceride (1-16:0, 2-18:1, 3-16:0)  (endoplasmic reticulum membrane)
   Genes: ARE1 [YCR048W] or ARE2 [YNR019W] or DGA1 [YOR245C]
   Evidence: PMID 22345606

144. diacylglycerol acyltransferase (1-16:0, 2-18:1, 3-16:1), ER membrane (r_2377), EC 2.3.1.20, 2.3.1.22, 2.3.1.26
   palmitoleoyl-CoA(4-) + diglyceride (1-16:0, 2-18:1) -> CoA + triglyceride (1-16:0, 2-18:1, 3-16:1)  (endoplasmic reticulum membrane)
   Genes: ARE1 [YCR048W] or ARE2 [YNR019W] or DGA1 [YOR245C]
   Evidence: PMID 22345606

145. diacylglycerol acyltransferase (1-16:0, 2-18:1, 3-18:0), ER membrane (r_2385), EC 2.3.1.20, 2.3.1.22, 2.3.1.26
   stearoyl-CoA + diglyceride (1-16:0, 2-18:1) -> CoA + triglyceride (1-16:0, 2-18:1, 3-18:0)  (endoplasmic reticulum membrane)
   Genes: ARE1 [YCR048W] or ARE2 [YNR019W] or DGA1 [YOR245C]
   Evidence: PMID 22345606

146. diacylglycerol acyltransferase (1-16:0, 2-18:1, 3-18:1), ER membrane (r_2393), EC 2.3.1.20, 2.3.1.22, 2.3.1.26
   oleoyl-CoA + diglyceride (1-16:0, 2-18:1) -> CoA + triglyceride (1-16:0, 2-18:1, 3-18:1)  (endoplasmic reticulum membrane)
   Genes: ARE1 [YCR048W] or ARE2 [YNR019W] or DGA1 [YOR245C]
   Evidence: PMID 22345606

147. glycerol-3-phosphate acyltransferase (16:1), ER membrane (r_2309), EC 2.3.1.15, 2.3.1.42
   2 H+ + palmitoleoyl-CoA(4-) + glycerol 3-phosphate -> CoA + 1-acyl-sn-glycerol 3-phosphate (16:1)  (endoplasmic reticulum membrane)
   Genes: SCT1 [YBL011W] or GPT2 [YKR067W]
   Evidence: PMID 22345606
   Note: model.S(1281,1001) curated (PR #222)

148. 1-acyl-sn-glycerol-3-phosphate acyltransferase (1-16:1, 2-16:1), ER membrane (r_2334), EC 2.3.1.23, 2.3.1.51
   palmitoleoyl-CoA(4-) + 1-acyl-sn-glycerol 3-phosphate (16:1) -> CoA + phosphatidate (1-16:1, 2-16:1)  (endoplasmic reticulum membrane)
   Genes: ALE1 [YOR175C]
   Evidence: PMID 22345606

149. PA phosphatase (1-16:1, 2-16:1), ER membrane (r_2346), EC 3.1.3.4
   H2O + phosphatidate (1-16:1, 2-16:1) -> 2 H+ + phosphate + diglyceride (1-16:1, 2-16:1)  (endoplasmic reticulum membrane)
   Genes: PAH1 [YMR165C]
   Evidence: PMID 22345606
   Note: model.S(1281,1038) curated (PR #222)

150. diacylglycerol acyltransferase (1-16:1, 2-16:1, 3-16:0), ER membrane (r_2370), EC 2.3.1.20, 2.3.1.22, 2.3.1.26
   palmitoyl-CoA + diglyceride (1-16:1, 2-16:1) -> CoA + triglyceride (1-16:1, 2-16:1, 3-16:0)  (endoplasmic reticulum membrane)
   Genes: ARE1 [YCR048W] or ARE2 [YNR019W] or DGA1 [YOR245C]
   Evidence: PMID 22345606

151. diacylglycerol acyltransferase (1-16:1, 2-16:1, 3-16:1), ER membrane (r_2378), EC 2.3.1.20, 2.3.1.22, 2.3.1.26
   palmitoleoyl-CoA(4-) + diglyceride (1-16:1, 2-16:1) -> CoA + triglyceride (1-16:1, 2-16:1, 3-16:1)  (endoplasmic reticulum membrane)
   Genes: ARE1 [YCR048W] or ARE2 [YNR019W] or DGA1 [YOR245C]
   Evidence: PMID 22345606

152. diacylglycerol acyltransferase (1-16:1, 2-16:1, 3-18:0), ER membrane (r_2386), EC 2.3.1.20, 2.3.1.22, 2.3.1.26
   stearoyl-CoA + diglyceride (1-16:1, 2-16:1) -> CoA + triglyceride (1-16:1, 2-16:1, 3-18:0)  (endoplasmic reticulum membrane)
   Genes: ARE1 [YCR048W] or ARE2 [YNR019W] or DGA1 [YOR245C]
   Evidence: PMID 22345606

153. diacylglycerol acyltransferase (1-16:1, 2-16:1, 3-18:1), ER membrane (r_2394), EC 2.3.1.20, 2.3.1.22, 2.3.1.26
   oleoyl-CoA + diglyceride (1-16:1, 2-16:1) -> CoA + triglyceride (1-16:1, 2-16:1, 3-18:1)  (endoplasmic reticulum membrane)
   Genes: ARE1 [YCR048W] or ARE2 [YNR019W] or DGA1 [YOR245C]
   Evidence: PMID 22345606

154. 1-acyl-sn-glycerol-3-phosphate acyltransferase (1-16:1, 2-18:1), ER membrane (r_2335), EC 2.3.1.23, 2.3.1.51
   oleoyl-CoA + 1-acyl-sn-glycerol 3-phosphate (16:1) -> CoA + phosphatidate (1-16:1, 2-18:1)  (endoplasmic reticulum membrane)
   Genes: SLC1 [YDL052C] or ALE1 [YOR175C]
   Evidence: PMID 22345606

155. PA phosphatase (1-16:1, 2-18:1), ER membrane (r_2347), EC 3.1.3.4
   H2O + phosphatidate (1-16:1, 2-18:1) -> 2 H+ + phosphate + diglyceride (1-16:1, 2-18:1)  (endoplasmic reticulum membrane)
   Genes: PAH1 [YMR165C]
   Evidence: PMID 22345606
   Note: model.S(1281,1039) curated (PR #222)

156. diacylglycerol acyltransferase (1-16:1, 2-18:1, 3-16:0), ER membrane (r_2371), EC 2.3.1.20, 2.3.1.22, 2.3.1.26
   palmitoyl-CoA + diglyceride (1-16:1, 2-18:1) -> CoA + triglyceride (1-16:1, 2-18:1, 3-16:0)  (endoplasmic reticulum membrane)
   Genes: ARE1 [YCR048W] or ARE2 [YNR019W] or DGA1 [YOR245C]
   Evidence: PMID 22345606

157. diacylglycerol acyltransferase (1-16:1, 2-18:1, 3-16:1), ER membrane (r_2379), EC 2.3.1.20, 2.3.1.22, 2.3.1.26
   palmitoleoyl-CoA(4-) + diglyceride (1-16:1, 2-18:1) -> CoA + triglyceride (1-16:1, 2-18:1, 3-16:1)  (endoplasmic reticulum membrane)
   Genes: ARE1 [YCR048W] or ARE2 [YNR019W] or DGA1 [YOR245C]
   Evidence: PMID 22345606

158. diacylglycerol acyltransferase (1-16:1, 2-18:1, 3-18:0), ER membrane (r_2387), EC 2.3.1.20, 2.3.1.22, 2.3.1.26
   stearoyl-CoA + diglyceride (1-16:1, 2-18:1) -> CoA + triglyceride (1-16:1, 2-18:1, 3-18:0)  (endoplasmic reticulum membrane)
   Genes: ARE1 [YCR048W] or ARE2 [YNR019W] or DGA1 [YOR245C]
   Evidence: PMID 22345606

159. diacylglycerol acyltransferase (1-16:1, 2-18:1, 3-18:1), ER membrane (r_2395), EC 2.3.1.20, 2.3.1.22, 2.3.1.26
   oleoyl-CoA + diglyceride (1-16:1, 2-18:1) -> CoA + triglyceride (1-16:1, 2-18:1, 3-18:1)  (endoplasmic reticulum membrane)
   Genes: ARE1 [YCR048W] or ARE2 [YNR019W] or DGA1 [YOR245C]
   Evidence: PMID 22345606

160. glycerol-3-phosphate acyltransferase (18:0), ER membrane (r_2310), EC 2.3.1.15, 2.3.1.42
   2 H+ + stearoyl-CoA + glycerol 3-phosphate -> CoA + 1-acyl-sn-glycerol 3-phosphate (18:0)  (endoplasmic reticulum membrane)
   Genes: GPT2 [YKR067W]
   Evidence: PMID 22345606
   Note: model.S(1281,1002) curated (PR #222)

161. 1-acyl-sn-glycerol-3-phosphate acyltransferase (1-18:0, 2-16:1), ER membrane (r_2336), EC 2.3.1.23, 2.3.1.51
   palmitoleoyl-CoA(4-) + 1-acyl-sn-glycerol 3-phosphate (18:0) -> CoA + phosphatidate (1-18:0, 2-16:1)  (endoplasmic reticulum membrane)
   Genes: ALE1 [YOR175C]
   Evidence: PMID 22345606

162. PA phosphatase (1-18:0, 2-16:1), ER membrane (r_2348), EC 3.1.3.4
   H2O + phosphatidate (1-18:0, 2-16:1) -> 2 H+ + phosphate + diglyceride (1-18:0, 2-16:1)  (endoplasmic reticulum membrane)
   Genes: PAH1 [YMR165C]
   Evidence: PMID 22345606
   Note: model.S(1281,1040) curated (PR #222)

163. diacylglycerol acyltransferase (1-18:0, 2-16:1, 3-16:0), ER membrane (r_2372), EC 2.3.1.20, 2.3.1.22, 2.3.1.26
   palmitoyl-CoA + diglyceride (1-18:0, 2-16:1) -> CoA + triglyceride (1-18:0, 2-16:1, 3-16:0)  (endoplasmic reticulum membrane)
   Genes: ARE1 [YCR048W] or ARE2 [YNR019W] or DGA1 [YOR245C]
   Evidence: PMID 22345606

164. diacylglycerol acyltransferase (1-18:0, 2-16:1, 3-16:1), ER membrane (r_2380), EC 2.3.1.20, 2.3.1.22, 2.3.1.26
   palmitoleoyl-CoA(4-) + diglyceride (1-18:0, 2-16:1) -> CoA + triglyceride (1-18:0, 2-16:1, 3-16:1)  (endoplasmic reticulum membrane)
   Genes: ARE1 [YCR048W] or ARE2 [YNR019W] or DGA1 [YOR245C]
   Evidence: PMID 22345606

165. diacylglycerol acyltransferase (1-18:0, 2-16:1, 3-18:0), ER membrane (r_2388), EC 2.3.1.20, 2.3.1.22, 2.3.1.26
   stearoyl-CoA + diglyceride (1-18:0, 2-16:1) -> CoA + triglyceride (1-18:0, 2-16:1, 3-18:0)  (endoplasmic reticulum membrane)
   Genes: ARE1 [YCR048W] or ARE2 [YNR019W] or DGA1 [YOR245C]
   Evidence: PMID 22345606

166. diacylglycerol acyltransferase (1-18:0, 2-16:1, 3-18:1), ER membrane (r_2396), EC 2.3.1.20, 2.3.1.22, 2.3.1.26
   oleoyl-CoA + diglyceride (1-18:0, 2-16:1) -> CoA + triglyceride (1-18:0, 2-16:1, 3-18:1)  (endoplasmic reticulum membrane)
   Genes: ARE1 [YCR048W] or ARE2 [YNR019W] or DGA1 [YOR245C]
   Evidence: PMID 22345606

167. 1-acyl-sn-glycerol-3-phosphate acyltransferase (1-18:0, 2-18:1), ER membrane (r_2337), EC 2.3.1.23, 2.3.1.51
   oleoyl-CoA + 1-acyl-sn-glycerol 3-phosphate (18:0) -> CoA + phosphatidate (1-18:0, 2-18:1)  (endoplasmic reticulum membrane)
   Genes: SLC1 [YDL052C] or ALE1 [YOR175C]
   Evidence: PMID 22345606

168. PA phosphatase (1-18:0, 2-18:1), ER membrane (r_2349), EC 3.1.3.4
   H2O + phosphatidate (1-18:0, 2-18:1) -> 2 H+ + phosphate + diglyceride (1-18:0, 2-18:1)  (endoplasmic reticulum membrane)
   Genes: PAH1 [YMR165C]
   Evidence: PMID 22345606
   Note: model.S(1281,1041) curated (PR #222)

169. diacylglycerol acyltransferase (1-18:0, 2-18:1, 3-16:0), ER membrane (r_2373), EC 2.3.1.20, 2.3.1.22, 2.3.1.26
   palmitoyl-CoA + diglyceride (1-18:0, 2-18:1) -> CoA + triglyceride (1-18:0, 2-18:1, 3-16:0)  (endoplasmic reticulum membrane)
   Genes: ARE1 [YCR048W] or ARE2 [YNR019W] or DGA1 [YOR245C]
   Evidence: PMID 22345606

170. diacylglycerol acyltransferase (1-18:0, 2-18:1, 3-16:1), ER membrane (r_2381), EC 2.3.1.20, 2.3.1.22, 2.3.1.26
   palmitoleoyl-CoA(4-) + diglyceride (1-18:0, 2-18:1) -> CoA + triglyceride (1-18:0, 2-18:1, 3-16:1)  (endoplasmic reticulum membrane)
   Genes: ARE1 [YCR048W] or ARE2 [YNR019W] or DGA1 [YOR245C]
   Evidence: PMID 22345606

171. diacylglycerol acyltransferase (1-18:0, 2-18:1, 3-18:0), ER membrane (r_2389), EC 2.3.1.20, 2.3.1.22, 2.3.1.26
   stearoyl-CoA + diglyceride (1-18:0, 2-18:1) -> CoA + triglyceride (1-18:0, 2-18:1, 3-18:0)  (endoplasmic reticulum membrane)
   Genes: ARE1 [YCR048W] or ARE2 [YNR019W] or DGA1 [YOR245C]
   Evidence: PMID 22345606

172. diacylglycerol acyltransferase (1-18:0, 2-18:1, 3-18:1), ER membrane (r_2397), EC 2.3.1.20, 2.3.1.22, 2.3.1.26
   oleoyl-CoA + diglyceride (1-18:0, 2-18:1) -> CoA + triglyceride (1-18:0, 2-18:1, 3-18:1)  (endoplasmic reticulum membrane)
   Genes: ARE1 [YCR048W] or ARE2 [YNR019W] or DGA1 [YOR245C]
   Evidence: PMID 22345606

173. glycerol-3-phosphate acyltransferase (18:1), ER membrane (r_2311), EC 2.3.1.15, 2.3.1.42
   2 H+ + oleoyl-CoA + glycerol 3-phosphate -> CoA + 1-acyl-sn-glycerol 3-phosphate (18:1)  (endoplasmic reticulum membrane)
   Genes: GPT2 [YKR067W]
   Evidence: PMID 22345606
   Note: model.S(1281,1003) curated (PR #222)

174. 1-acyl-sn-glycerol-3-phosphate acyltransferase (1-18:1, 2-16:1), ER membrane (r_2338), EC 2.3.1.23, 2.3.1.51
   palmitoleoyl-CoA(4-) + 1-acyl-sn-glycerol 3-phosphate (18:1) -> CoA + phosphatidate (1-18:1, 2-16:1)  (endoplasmic reticulum membrane)
   Genes: ALE1 [YOR175C]
   Evidence: PMID 22345606

175. PA phosphatase (1-18:1, 2-16:1), ER membrane (r_2350), EC 3.1.3.4
   H2O + phosphatidate (1-18:1, 2-16:1) -> 2 H+ + phosphate + diglyceride (1-18:1, 2-16:1)  (endoplasmic reticulum membrane)
   Genes: PAH1 [YMR165C]
   Evidence: PMID 22345606
   Note: model.S(1281,1042) curated (PR #222)

176. diacylglycerol acyltransferase (1-18:1, 2-16:1, 3-16:0), ER membrane (r_2374), EC 2.3.1.20, 2.3.1.22, 2.3.1.26
   palmitoyl-CoA + diglyceride (1-18:1, 2-16:1) -> CoA + triglyceride (1-18:1, 2-16:1, 3-16:0)  (endoplasmic reticulum membrane)
   Genes: ARE1 [YCR048W] or ARE2 [YNR019W] or DGA1 [YOR245C]
   Evidence: PMID 22345606

177. diacylglycerol acyltransferase (1-18:1, 2-16:1, 3-16:1), ER membrane (r_2382), EC 2.3.1.20, 2.3.1.22, 2.3.1.26
   palmitoleoyl-CoA(4-) + diglyceride (1-18:1, 2-16:1) -> CoA + triglyceride (1-18:1, 2-16:1, 3-16:1)  (endoplasmic reticulum membrane)
   Genes: ARE1 [YCR048W] or ARE2 [YNR019W] or DGA1 [YOR245C]
   Evidence: PMID 22345606

178. diacylglycerol acyltransferase (1-18:1, 2-16:1, 3-18:0), ER membrane (r_2390), EC 2.3.1.20, 2.3.1.22, 2.3.1.26
   stearoyl-CoA + diglyceride (1-18:1, 2-16:1) -> CoA + triglyceride (1-18:1, 2-16:1, 3-18:0)  (endoplasmic reticulum membrane)
   Genes: ARE1 [YCR048W] or ARE2 [YNR019W] or DGA1 [YOR245C]
   Evidence: PMID 22345606

179. diacylglycerol acyltransferase (1-18:1, 2-16:1, 3-18:1), ER membrane (r_2398), EC 2.3.1.20, 2.3.1.22, 2.3.1.26
   oleoyl-CoA + diglyceride (1-18:1, 2-16:1) -> CoA + triglyceride (1-18:1, 2-16:1, 3-18:1)  (endoplasmic reticulum membrane)
   Genes: ARE1 [YCR048W] or ARE2 [YNR019W] or DGA1 [YOR245C]
   Evidence: PMID 22345606

180. 1-acyl-sn-glycerol-3-phosphate acyltransferase (1-18:1, 2-18:1), ER membrane (r_2339), EC 2.3.1.23, 2.3.1.51
   oleoyl-CoA + 1-acyl-sn-glycerol 3-phosphate (18:1) -> CoA + phosphatidate (1-18:1, 2-18:1)  (endoplasmic reticulum membrane)
   Genes: SLC1 [YDL052C] or ALE1 [YOR175C]
   Evidence: PMID 22345606

181. PA phosphatase (1-18:1, 2-18:1), ER membrane (r_2351), EC 3.1.3.4
   H2O + phosphatidate (1-18:1, 2-18:1) -> 2 H+ + phosphate + diglyceride (1-18:1, 2-18:1)  (endoplasmic reticulum membrane)
   Genes: PAH1 [YMR165C]
   Evidence: PMID 22345606
   Note: model.S(1281,1043) curated (PR #222)

182. diacylglycerol acyltransferase (1-18:1, 2-18:1, 3-16:0), ER membrane (r_2375), EC 2.3.1.20, 2.3.1.22, 2.3.1.26
   palmitoyl-CoA + diglyceride (1-18:1, 2-18:1) -> CoA + triglyceride (1-18:1, 2-18:1, 3-16:0)  (endoplasmic reticulum membrane)
   Genes: ARE1 [YCR048W] or ARE2 [YNR019W] or DGA1 [YOR245C]
   Evidence: PMID 22345606

183. diacylglycerol acyltransferase (1-18:1, 2-18:1, 3-16:1), ER membrane (r_2383), EC 2.3.1.20, 2.3.1.22, 2.3.1.26
   palmitoleoyl-CoA(4-) + diglyceride (1-18:1, 2-18:1) -> CoA + triglyceride (1-18:1, 2-18:1, 3-16:1)  (endoplasmic reticulum membrane)
   Genes: ARE1 [YCR048W] or ARE2 [YNR019W] or DGA1 [YOR245C]
   Evidence: PMID 22345606

184. diacylglycerol acyltransferase (1-18:1, 2-18:1, 3-18:0), ER membrane (r_2391), EC 2.3.1.20, 2.3.1.22, 2.3.1.26
   stearoyl-CoA + diglyceride (1-18:1, 2-18:1) -> CoA + triglyceride (1-18:1, 2-18:1, 3-18:0)  (endoplasmic reticulum membrane)
   Genes: ARE1 [YCR048W] or ARE2 [YNR019W] or DGA1 [YOR245C]
   Evidence: PMID 22345606

185. diacylglycerol acyltransferase (1-18:1, 2-18:1, 3-18:1), ER membrane (r_2399), EC 2.3.1.20, 2.3.1.22, 2.3.1.26
   oleoyl-CoA + diglyceride (1-18:1, 2-18:1) -> CoA + triglyceride (1-18:1, 2-18:1, 3-18:1)  (endoplasmic reticulum membrane)
   Genes: ARE1 [YCR048W] or ARE2 [YNR019W] or DGA1 [YOR245C]
   Evidence: PMID 22345606

186. dihydroxyacetone phosphate acyltransferase (16:0), ER membrane (r_2312), EC 2.3.1.15, 2.3.1.42
   2 H+ + palmitoyl-CoA + dihydroxyacetone phosphate -> CoA + acylglycerone phosphate (16:0)  (endoplasmic reticulum membrane)
   Genes: SCT1 [YBL011W] or GPT2 [YKR067W]
   Evidence: PMID 22345606
   Note: model.S(1281,1004) curated (PR #222)

187. dihydroxyacetone phosphate acyltransferase (16:1), ER membrane (r_2313), EC 2.3.1.15, 2.3.1.42
   2 H+ + palmitoleoyl-CoA(4-) + dihydroxyacetone phosphate -> CoA + acylglycerone phosphate (16:1)  (endoplasmic reticulum membrane)
   Genes: SCT1 [YBL011W] or GPT2 [YKR067W]
   Evidence: PMID 22345606
   Note: model.S(1281,1005) curated (PR #222)

188. dihydroxyacetone phosphate acyltransferase (18:0), ER membrane (r_2314), EC 2.3.1.15, 2.3.1.42
   2 H+ + stearoyl-CoA + dihydroxyacetone phosphate -> CoA + acylglycerone phosphate (18:0)  (endoplasmic reticulum membrane)
   Genes: GPT2 [YKR067W]
   Evidence: PMID 22345606
   Note: model.S(1281,1006) curated (PR #222)

189. dihydroxyacetone phosphate acyltransferase (18:1), ER membrane (r_2315), EC 2.3.1.15, 2.3.1.42
   2 H+ + oleoyl-CoA + dihydroxyacetone phosphate -> CoA + acylglycerone phosphate (18:1)  (endoplasmic reticulum membrane)
   Genes: GPT2 [YKR067W]
   Evidence: PMID 22345606
   Note: model.S(1281,1007) curated (PR #222)

190. glycerol-3-phosphate acyltransferase (16:0), lipid particle (r_2316), EC 2.3.1.15, 2.3.1.42
   glycerol 3-phosphate [lipid particle] + 2 H+ [endoplasmic reticulum membrane] + palmitoyl-CoA [lipid particle] -> CoA [lipid particle] + 1-acyl-sn-glycerol 3-phosphate (16:0) [lipid particle]
   Genes: GPT2 [YKR067W]
   Evidence: PMID 22345606
   Note: model.S(1281,1008) curated (PR #222)

191. 1-acyl-sn-glycerol-3-phosphate acyltransferase (1-16:0, 2-18:1), lipid particle (r_2340), EC 2.3.1.51, 3.1.1.3
   oleoyl-CoA + 1-acyl-sn-glycerol 3-phosphate (16:0) -> CoA + phosphatidate (1-16:0, 2-18:1)  (lipid particle)
   Genes: SLC1 [YDL052C] or TGL4 [YKR089C] or TGL5 [YOR081C]
   Evidence: PMID 22345606

192. glycerol-3-phosphate acyltransferase (16:1), lipid particle (r_2317), EC 2.3.1.15, 2.3.1.42
   glycerol 3-phosphate [lipid particle] + 2 H+ [endoplasmic reticulum membrane] + palmitoleoyl-CoA(4-) [lipid particle] -> CoA [lipid particle] + 1-acyl-sn-glycerol 3-phosphate (16:1) [lipid particle]
   Genes: GPT2 [YKR067W]
   Evidence: PMID 22345606
   Note: model.S(1281,1009) curated (PR #222)

193. 1-acyl-sn-glycerol-3-phosphate acyltransferase (1-16:1, 2-18:1), lipid particle (r_2341), EC 2.3.1.51, 3.1.1.3
   oleoyl-CoA + 1-acyl-sn-glycerol 3-phosphate (16:1) -> CoA + phosphatidate (1-16:1, 2-18:1)  (lipid particle)
   Genes: SLC1 [YDL052C] or TGL4 [YKR089C] or TGL5 [YOR081C]
   Evidence: PMID 22345606

194. glycerol-3-phosphate acyltransferase (18:0), lipid particle (r_2318), EC 2.3.1.15, 2.3.1.42
   glycerol 3-phosphate [lipid particle] + 2 H+ [endoplasmic reticulum membrane] + stearoyl-CoA [lipid particle] -> CoA [lipid particle] + 1-acyl-sn-glycerol 3-phosphate (18:0) [lipid particle]
   Genes: GPT2 [YKR067W]
   Evidence: PMID 22345606
   Note: model.S(1281,1010) curated (PR #222)

195. 1-acyl-sn-glycerol-3-phosphate acyltransferase (1-18:0, 2-18:1), lipid particle (r_2342), EC 2.3.1.51, 3.1.1.3
   oleoyl-CoA + 1-acyl-sn-glycerol 3-phosphate (18:0) -> CoA + phosphatidate (1-18:0, 2-18:1)  (lipid particle)
   Genes: SLC1 [YDL052C] or TGL4 [YKR089C] or TGL5 [YOR081C]
   Evidence: PMID 22345606

196. glycerol-3-phosphate acyltransferase (18:1), lipid particle (r_2319), EC 2.3.1.15, 2.3.1.42
   glycerol 3-phosphate [lipid particle] + 2 H+ [endoplasmic reticulum membrane] + oleoyl-CoA [lipid particle] -> CoA [lipid particle] + 1-acyl-sn-glycerol 3-phosphate (18:1) [lipid particle]
   Genes: GPT2 [YKR067W]
   Evidence: PMID 22345606
   Note: model.S(1281,1011) curated (PR #222)

197. 1-acyl-sn-glycerol-3-phosphate acyltransferase (1-18:1, 2-18:1), lipid particle (r_2343), EC 2.3.1.51, 3.1.1.3
   oleoyl-CoA + 1-acyl-sn-glycerol 3-phosphate (18:1) -> CoA + phosphatidate (1-18:1, 2-18:1)  (lipid particle)
   Genes: SLC1 [YDL052C] or TGL4 [YKR089C] or TGL5 [YOR081C]
   Evidence: PMID 22345606

198. dihydroxyacetone phosphate acyltransferase (16:0), lipid particle (r_2320), EC 2.3.1.15, 2.3.1.42
   dihydroxyacetone phosphate + 2 H+ + palmitoyl-CoA -> CoA + acylglycerone phosphate (16:0)  (lipid particle)
   Genes: GPT2 [YKR067W]
   Evidence: PMID 22345606
   Note: model.S(605,1012) curated (PR #222)

199. dihydroxyacetone phosphate acyltransferase (16:1), lipid particle (r_2321), EC 2.3.1.15, 2.3.1.42
   dihydroxyacetone phosphate + 2 H+ + palmitoleoyl-CoA(4-) -> CoA + acylglycerone phosphate (16:1)  (lipid particle)
   Genes: GPT2 [YKR067W]
   Evidence: PMID 22345606
   Note: model.S(605,1013) curated (PR #222)

200. dihydroxyacetone phosphate acyltransferase (18:0), lipid particle (r_2322), EC 2.3.1.15, 2.3.1.42
   dihydroxyacetone phosphate + 2 H+ + stearoyl-CoA -> CoA + acylglycerone phosphate (18:0)  (lipid particle)
   Genes: GPT2 [YKR067W]
   Evidence: PMID 22345606
   Note: model.S(605,1014) curated (PR #222)

201. dihydroxyacetone phosphate acyltransferase (18:1), lipid particle (r_2323), EC 2.3.1.15, 2.3.1.42
   dihydroxyacetone phosphate + 2 H+ + oleoyl-CoA -> CoA + acylglycerone phosphate (18:1)  (lipid particle)
   Genes: GPT2 [YKR067W]
   Evidence: PMID 22345606
   Note: model.S(605,1015) curated (PR #222)

202. lysoPA phosphatase (16:0), cytoplasm (r_3240)
   H2O + 1-acyl-sn-glycerol 3-phosphate (16:0) -> 2 H+ + phosphate + 1-monoglyceride (16:0)  (cytoplasm)
   Genes: PHM8 [YER037W]
   Evidence: PMID 22345606
   Note: model.S(601,1914) curated (PR #222)

203. lysoPA phosphatase (16:1), cytoplasm (r_3241)
   H2O + 1-acyl-sn-glycerol 3-phosphate (16:1) -> 2 H+ + phosphate + 1-monoglyceride (16:1)  (cytoplasm)
   Genes: PHM8 [YER037W]
   Evidence: PMID 22345606
   Note: model.S(601,1915) curated (PR #222)

204. lysoPA phosphatase (18:0), cytoplasm (r_3242)
   H2O + 1-acyl-sn-glycerol 3-phosphate (18:0) -> 2 H+ + phosphate + 1-monoglyceride (18:0)  (cytoplasm)
   Genes: PHM8 [YER037W]
   Evidence: PMID 22345606
   Note: model.S(601,1916) curated (PR #222)

205. lysoPA phosphatase (18:1), cytoplasm (r_3243)
   H2O + 1-acyl-sn-glycerol 3-phosphate (18:1) -> 2 H+ + phosphate + 1-monoglyceride (18:1)  (cytoplasm)
   Genes: PHM8 [YER037W]
   Evidence: PMID 22345606
   Note: model.S(601,1917) curated (PR #222)

206. lysoPA phosphatase (16:0), vacuolar membrane (r_3244), EC 3.1.3.4, 3.1.3.81
   H2O + 1-acyl-sn-glycerol 3-phosphate (16:0) -> phosphate + 2 H+ + 1-monoglyceride (16:0)  (vacuolar membrane)
   Genes: DPP1 [YDR284C]
   Evidence: PMID 22345606
   Note: model.S(1658,1918) curated (PR #222)

207. lysoPA phosphatase (16:1), vacuolar membrane (r_3245), EC 3.1.3.4, 3.1.3.81
   H2O + 1-acyl-sn-glycerol 3-phosphate (16:1) -> phosphate + 2 H+ + 1-monoglyceride (16:1)  (vacuolar membrane)
   Genes: DPP1 [YDR284C]
   Evidence: PMID 22345606
   Note: model.S(1658,1919) curated (PR #222)

208. lysoPA phosphatase (18:0), vacuolar membrane (r_3246), EC 3.1.3.4, 3.1.3.81
   H2O + 1-acyl-sn-glycerol 3-phosphate (18:0) -> phosphate + 2 H+ + 1-monoglyceride (18:0)  (vacuolar membrane)
   Genes: DPP1 [YDR284C]
   Evidence: PMID 22345606
   Note: model.S(1658,1920) curated (PR #222)

209. lysoPA phosphatase (18:1), vacuolar membrane (r_3247), EC 3.1.3.4, 3.1.3.81
   H2O + 1-acyl-sn-glycerol 3-phosphate (18:1) -> phosphate + 2 H+ + 1-monoglyceride (18:1)  (vacuolar membrane)
   Genes: DPP1 [YDR284C]
   Evidence: PMID 22345606
   Note: model.S(1658,1921) curated (PR #222)

210. lysoPA phosphatase (16:0), Golgi membrane (r_3248), EC 3.1.3.-, 3.1.3.4
   H2O + 1-acyl-sn-glycerol 3-phosphate (16:0) -> phosphate + 2 H+ + 1-monoglyceride (16:0)  (Golgi membrane)
   Genes: LPP1 [YDR503C]
   Evidence: PMID 22345606
   Note: model.S(1640,1922) curated (PR #222)

211. lysoPA phosphatase (16:1), Golgi membrane (r_3249), EC 3.1.3.-, 3.1.3.4
   H2O + 1-acyl-sn-glycerol 3-phosphate (16:1) -> phosphate + 2 H+ + 1-monoglyceride (16:1)  (Golgi membrane)
   Genes: LPP1 [YDR503C]
   Evidence: PMID 22345606
   Note: model.S(1640,1923) curated (PR #222)

212. lysoPA phosphatase (18:0), Golgi membrane (r_3250), EC 3.1.3.-, 3.1.3.4
   H2O + 1-acyl-sn-glycerol 3-phosphate (18:0) -> phosphate + 2 H+ + 1-monoglyceride (18:0)  (Golgi membrane)
   Genes: LPP1 [YDR503C]
   Evidence: PMID 22345606
   Note: model.S(1640,1924) curated (PR #222)

213. lysoPA phosphatase (18:1), Golgi membrane (r_3251), EC 3.1.3.-, 3.1.3.4
   H2O + 1-acyl-sn-glycerol 3-phosphate (18:1) -> phosphate + 2 H+ + 1-monoglyceride (18:1)  (Golgi membrane)
   Genes: LPP1 [YDR503C]
   Evidence: PMID 22345606
   Note: model.S(1640,1925) curated (PR #222)

214. DAG lipase (1-16:0, 2-18:1), mitochondrion (r_3304), EC 3.1.1.3
   H2O + diglyceride (1-16:0, 2-18:1) -> H+ + 1-monoglyceride (16:0) + oleate  (mitochondrion)
   Genes: TGL2 [YDR058C]
   Evidence: PMID 22345606

215. DAG lipase (1-16:1, 2-18:1), mitochondrion (r_3305), EC 3.1.1.3
   H2O + diglyceride (1-16:1, 2-18:1) -> H+ + oleate + 1-monoglyceride (16:1)  (mitochondrion)
   Genes: TGL2 [YDR058C]
   Evidence: PMID 22345606

216. DAG lipase (1-18:0, 2-18:1), mitochondrion (r_3306), EC 3.1.1.3
   H2O + diglyceride (1-18:0, 2-18:1) -> H+ + oleate + 1-monoglyceride (18:0)  (mitochondrion)
   Genes: TGL2 [YDR058C]
   Evidence: PMID 22345606

217. DAG lipase (1-18:1, 2-18:1), mitochondrion (r_3307), EC 3.1.1.3
   H2O + diglyceride (1-18:1, 2-18:1) -> H+ + oleate + 1-monoglyceride (18:1)  (mitochondrion)
   Genes: TGL2 [YDR058C]
   Evidence: PMID 22345606

218. PC phospholipase A2 (1-16:0, 2-16:1), lipid particle (r_3316), EC 3.1.1.3
   H2O + phosphatidylcholine (1-16:0, 2-16:1) -> H+ + palmitoleate + 1-acylglycerophosphocholine (16:0)  (lipid particle)
   Genes: TGL4 [YKR089C]
   Evidence: PMID 22345606

219. PC phospholipase A2 (1-16:1, 2-16:1), lipid particle (r_3317), EC 3.1.1.3
   H2O + phosphatidylcholine (1-16:1, 2-16:1) -> H+ + palmitoleate + 1-acylglycerophosphocholine (16:1)  (lipid particle)
   Genes: TGL4 [YKR089C]
   Evidence: PMID 22345606

220. PC phospholipase A2 (1-18:0, 2-16:1), lipid particle (r_3318), EC 3.1.1.3
   H2O + phosphatidylcholine (1-18:0, 2-16:1) -> H+ + palmitoleate + 1-acylglycerophosphocholine (18:0)  (lipid particle)
   Genes: TGL4 [YKR089C]
   Evidence: PMID 22345606

221. PC phospholipase A2 (1-18:1, 2-16:1), lipid particle (r_3319), EC 3.1.1.3
   H2O + phosphatidylcholine (1-18:1, 2-16:1) -> H+ + palmitoleate + 1-acylglycerophosphocholine (18:1)  (lipid particle)
   Genes: TGL4 [YKR089C]
   Evidence: PMID 22345606

222. PC phospholipase A2 (1-16:0, 2-18:1), lipid particle (r_3320), EC 3.1.1.3
   H2O + phosphatidylcholine (1-16:0, 2-18:1) -> H+ + oleate + 1-acylglycerophosphocholine (16:0)  (lipid particle)
   Genes: TGL4 [YKR089C]
   Evidence: PMID 22345606

223. PC phospholipase A2 (1-16:1, 2-18:1), lipid particle (r_3321), EC 3.1.1.3
   H2O + phosphatidylcholine (1-16:1, 2-18:1) -> H+ + oleate + 1-acylglycerophosphocholine (16:1)  (lipid particle)
   Genes: TGL4 [YKR089C]
   Evidence: PMID 22345606

224. PC phospholipase A2 (1-18:0, 2-18:1), lipid particle (r_3322), EC 3.1.1.3
   H2O + phosphatidylcholine (1-18:0, 2-18:1) -> H+ + oleate + 1-acylglycerophosphocholine (18:0)  (lipid particle)
   Genes: TGL4 [YKR089C]
   Evidence: PMID 22345606

225. PC phospholipase A2 (1-18:1, 2-18:1), lipid particle (r_3323), EC 3.1.1.3
   H2O + phosphatidylcholine (1-18:1, 2-18:1) -> H+ + oleate + 1-acylglycerophosphocholine (18:1)  (lipid particle)
   Genes: TGL4 [YKR089C]
   Evidence: PMID 22345606

226. PE phospholipase A2 (1-16:0, 2-16:1), lipid particle (r_3324), EC 3.1.1.3
   H2O + phosphatidylethanolamine (1-16:0, 2-16:1) -> H+ + palmitoleate + 1-acylglycerophosphoethanolamine (16:0)  (lipid particle)
   Genes: TGL4 [YKR089C]
   Evidence: PMID 22345606

227. lysoPE (1-16:0) oleoyl-CoA acyltransferase, lipid particle (r_3312), EC 3.1.1.3
   oleoyl-CoA + 1-acylglycerophosphoethanolamine (16:0) -> CoA + phosphatidylethanolamine (1-16:0, 2-18:1)  (lipid particle)
   Genes: TGL3 [YMR313C]
   Evidence: PMID 20016004

228. PE phospholipase A2 (1-16:0, 2-18:1), lipid particle (r_3328), EC 3.1.1.3
   H2O + phosphatidylethanolamine (1-16:0, 2-18:1) -> H+ + oleate + 1-acylglycerophosphoethanolamine (16:0)  (lipid particle)
   Genes: TGL4 [YKR089C]
   Evidence: PMID 22345606

229. PE phospholipase A2 (1-16:1, 2-16:1), lipid particle (r_3325), EC 3.1.1.3
   H2O + phosphatidylethanolamine (1-16:1, 2-16:1) -> H+ + palmitoleate + 1-acylglycerophosphoethanolamine (16:1)  (lipid particle)
   Genes: TGL4 [YKR089C]
   Evidence: PMID 22345606

230. lysoPE (1-16:1) oleoyl-CoA acyltransferase, lipid particle (r_3313), EC 3.1.1.3
   oleoyl-CoA + 1-acylglycerophosphoethanolamine (16:1) -> CoA + phosphatidylethanolamine (1-16:1, 2-18:1)  (lipid particle)
   Genes: TGL3 [YMR313C]
   Evidence: PMID 20016004

231. PE phospholipase A2 (1-16:1, 2-18:1), lipid particle (r_3329), EC 3.1.1.3
   H2O + phosphatidylethanolamine (1-16:1, 2-18:1) -> H+ + oleate + 1-acylglycerophosphoethanolamine (16:1)  (lipid particle)
   Genes: TGL4 [YKR089C]
   Evidence: PMID 22345606